Geraniol degradation in Streptococcus uberis
Subsystem of 1349.244 (emmamglass/PATHGENN), a genome-scale metabolic model of Streptococcus uberis. It holds 3 reactions and 2 genes.
The model file names no subsystems; reactions are grouped by the subsystem or pathway that their identifiers have in BiGG, VMH, KEGG or MetaCyc, so a group may be only a fragment of its pathway.
Identifiers like sagr:SAIL_17270 are KEGG genes, often of other species, which seem to stand in for this genome's matching genes.

1. 3-hydroxy-5-methylhex-4-enoyl-CoA:NAD+ oxidoreductase (rxn07883_c), EC 1.1.1.35
   3-Hydroxy-5-methylhex-4-enoyl-CoA + NAD <-> 5-Methyl-3-oxo-4-hexenoyl-CoA + NADH + H+  (cytosol)
   Genes: sagr:SAIL_17270

2. 3-methylcrotonyl-CoA:acetyl-CoA C-acyltransferase (rxn07884_c), EC 2.3.1.-, 2.3.1.16
   CoA + 5-Methyl-3-oxo-4-hexenoyl-CoA <-> Dimethylacryloyl-CoA + Acetyl-CoA  (cytosol)
   Genes: sik:K710_0704

3. 7-methyl-3-oxo-6-octenoyl-CoA:acetyl-CoA C-acyltransferase (rxn07880_c), EC 2.3.1.-, 2.3.1.16
   7-Methyl-3-oxo-6-octenoyl-CoA + CoA <-> 5-Methylhex-4-enoyl-CoA + Acetyl-CoA  (cytosol)
   Genes: sik:K710_0704